Glycine and Serine Metabolism in an organism or community that the file does not name
Subsystem of SRR9220541.asm1 (Gibbons-Lab/2021_microbiome_course_data), a genome-scale metabolic model of an organism or community that the file does not name. It holds 17 reactions and 30 genes.
The model file names no subsystems; reactions are grouped by the subsystem or pathway that their identifiers have in BiGG, VMH, KEGG or MetaCyc, so a group may be only a fragment of its pathway.

1. 4-hydroxy-L-threonine aldolase
   4-Hydroxy-L-threonine <-> Glycolaldehyde + Glycine  (cytosol)
   Genes: k141_261_6

2. Glycine hydroxymethyltransferase, reversible, EC 2.1.2.1
   L-Serine + 5,6,7,8-Tetrahydrofolate <-> Glycine + H2O + 5,10-Methylenetetrahydrofolate  (cytosol)
   Genes: k141_266_84 or k141_304_32

3. Glycine C-acetyltransferase, EC 2.3.1.29, 2.3.1.37
   Acetyl-CoA + Glycine <-> L-2-Amino-3-oxobutanoate + CoA  (cytosol)
   Genes: k141_325_46

4. (S)-alpha-hydroxyglutarate dehydrogenase, EC 1.1.1.272, 1.1.1.399
   (S)-2-Hydroxyglutarate + NAD+ <-> 2-Oxoglutarate + H+ + NADH  (cytosol)
   Genes: k141_184_14

5. D-serine dehydrogenase
   NADP+ + D-Serine <-> 2-Aminomalonate semialdehyde + H+ + NADPH  (cytosol)
   Genes: k141_200_36

6. L-serine dehydrogenase, EC 1.1.1.276
   NADP+ + L-Serine <-> 2-Aminomalonate semialdehyde + H+ + NADPH  (cytosol)
   Genes: k141_200_36

7. Glycerate kinase, EC 2.7.1.165, 2.7.1.31
   ATP + (R)-Glycerate -> D-Glycerate 2-phosphate + ADP + H+  (cytosol)
   Genes: k141_61_1 or k141_80_123 or k141_92_26

8. Homoserine dehydrogenase  NADH   irreversible, EC 1.1.1.3
   L-Aspartate 4-semialdehyde + H+ + NADH -> L-Homoserine + NAD+  (cytosol)
   Genes: k141_23_44

9. Phosphoglycerate dehydrogenase, EC 1.1.1.95
   3-Phospho-D-glycerate + NAD+ -> 3-Phosphohydroxypyruvate + H+ + NADH  (cytosol)
   Genes: k141_184_14 or k141_247_21 or k141_280_62 or (k141_176_9 and k141_184_14)

10. Phosphoserine transaminase, EC 2.6.1.52
   3-Phosphohydroxypyruvate + L-Glutamate -> 2-Oxoglutarate + O-Phospho-L-serine  (cytosol)
   Genes: k141_173_8

11. Phosphoserine phosphatase (L-serine), EC 3.1.3.3
   H2O + O-Phospho-L-serine -> Phosphate + L-Serine  (cytosol)
   Genes: k141_185_56 or k141_214_24

12. L-serine deaminase, EC 4.3.1.15, 4.3.1.17, 4.3.1.19
   L-Serine -> Ammonium + Pyruvate  (cytosol)
   Genes: k141_176_122 or k141_267_2 or k141_280_79 or k141_63_8 or k141_92_17 or k141_92_22 or (k141_176_122 and k141_280_79)

13. Phospho-L-serine phosphatase (periplasmic), EC 3.1.3.3
   H2O + O-Phospho-L-serine -> Phosphate + L-Serine  (periplasm)
   Genes: k141_112_17 or k141_256_35

14. Sarcosine oxidase, EC 1.5.3.1
   H2O + O2 + Sarcosine -> Formaldehyde + Glycine + Hydrogen peroxide  (cytosol)
   Genes: k141_249_21 or k141_266_87

15. D-serine deaminase, EC 4.3.1.18
   D-Serine -> Ammonium + Pyruvate  (cytosol)
   Genes: k141_176_122 or k141_190_10

16. S-2-hydroxyglutarate oxidase
   (S)-2-Hydroxyglutarate + O2 -> 2-Oxoglutarate + Hydrogen peroxide  (cytosol)
   Genes: k141_80_3

17. L-threonine dehydrogenase, EC 1.1.1.103
   NAD+ + L-Threonine -> L-2-Amino-3-oxobutanoate + H+ + NADH  (cytosol)
   Genes: k141_255_11 or k141_325_47

Genes: k141_261_6, k141_184_14, k141_200_36, k141_266_84, k141_304_32, k141_325_46, k141_61_1, k141_80_123, k141_92_26, k141_23_44, k141_247_21, k141_280_62, k141_176_9, k141_173_8, k141_185_56, k141_214_24, k141_112_17, k141_256_35, k141_249_21, k141_266_87, k141_176_122, k141_190_10, k141_267_2, k141_280_79, k141_63_8, k141_92_17, k141_92_22, k141_80_3, k141_255_11, k141_325_47